NAD metabolism in Enterococcus faecalis B1441
Subsystem of AGORA2 Enterococcus faecalis B1441, a genome-scale metabolic model of Enterococcus faecalis B1441, version 2.01. It holds 11 reactions and 9 genes.

1. NAD Kinase (NADK), EC 2.7.1.23
   ATP + NAD+ => ADP + H+ + NADP+  (cytosol)
   Genes: S93_RS16625

2. NAD kinase (dTTP) (NADK2), EC 2.7.1.23
   dTTP + NAD+ => dTDP + H+ + NADP+  (cytosol)
   Genes: S93_RS16625

3. NADH peroxidase (NPR)
   Hydrogen peroxide + H+ + NADH => 2 H2O + NAD+  (cytosol)
   Genes: S93_RS13505

4. Purine-Nucleoside Phosphorylase (PNP), EC 2.4.2.-, 2.4.2.1
   phosphate + N-Ribosylnicotinamide <=> H+ + Nicotinamide + alpha-D-Ribose 1-phosphate  (cytosol)
   Genes: (S93_RS04880 or S93_RS04875) or S93_RS04875

5. nicotinamidase (NNAM), EC 3.5.1.19
   H2O + Nicotinamide => Nicotinate + Ammonium  (cytosol)
   Genes: S93_RS19415

6. NAPRTase (NAPRT), EC 2.4.2.11
   H+ + Nicotinate + 5-Phospho-alpha-D-ribose 1-diphosphate => Nicotinate D-ribonucleotide + Diphosphate  (cytosol)
   Genes: S93_RS16425

7. Nicotinate-Nucleotide Adenylyltransferase (NNATr), EC 2.7.7.1, 2.7.7.18
   ATP + H+ + Nicotinate D-ribonucleotide => Deamino-NAD+ + Diphosphate  (cytosol)
   Genes: 1157342.3.2650_4.peg

8. NAD synthase (nh3) (NADS1), EC 6.3.1.5, 6.3.5.1
   ATP + Deamino-NAD+ + Ammonium => AMP + H+ + NAD+ + Diphosphate  (cytosol)
   Genes: 1157342.3.2423.peg

9. Nicotinate-nucleotide dimethylbenzimidazole phosphoribosyltransferase (NNDMBRT), EC 2.4.2.21
   5,6-Dimethylbenzimidazole + Nicotinate D-ribonucleotide => N1-(5-Phospho-alpha-D-ribosyl)-5,6-dimethylbenzimidazole + H+ + Nicotinate  (cytosol)

10. nucleotide phosphatase (NP1_r), EC 2.4.2.1
   H+ + Nicotinate + alpha-D-Ribose 1-phosphate <=> Nicotinate D-ribonucleoside + phosphate  (cytosol)
   Genes: S93_RS04875 or S93_RS04880

11. Nicotinate D-Ribonucleotide Phosphohydrolase (NT5C), EC 3.1.3.-, 3.1.3.5
   H2O + Nicotinate D-ribonucleotide => Nicotinate D-ribonucleoside + phosphate  (cytosol)
   Genes: S93_RS04500